Cysteine and methionine metabolism in Lacticaseibacillus paracasei
Subsystem of Lactobacillus paracasei strain Lpc-37 (Tjmoutinho/Lactobacillus), a genome-scale metabolic model of Lacticaseibacillus paracasei. It holds 10 reactions and 15 genes.
The model file names no subsystems; reactions are grouped by the subsystem or pathway that their identifiers have in BiGG, VMH, KEGG or MetaCyc, so a group may be only a fragment of its pathway.

reaction | equation | compartment | EC | gene rule | PMID
rxn00423_c: acetyl-CoA:L-serine O-acetyltransferase | Acetyl-CoA + L-Serine → CoA + O-Acetyl-L-serine | cytosol | 2.3.1.30 | 1597_._137_._peg_._3175 | -
rxn00649_c: O3-acetyl-L-serine:hydrogen-sulfide 2-amino-2-carboxyethyltransferase | H2S + O-Acetyl-L-serine → Acetate + L-Cysteine | cytosol | 2.5.1.47, 2.5.1.65 | 1597_._137_._peg_._2375 | -
rxn00566_c: L-Cysteine hydrogen-sulfide-lyase (deaminating; pyruvate-forming) | H2O + L-Cysteine → NH3 + Pyruvate + H+ + H2S | cytosol | 4.1.99.1, 4.4.1.1, 4.4.1.28 | (1597_._137_._peg_._2539 or 1597_._137_._peg_._3176) or 1597_._137_._peg_._2822 | -
rxn01021_c: Methylthioadenosine methylthioribohydrolase | H2O + 5-Methylthioadenosine ⇌ Adenine + 5-Methylthio-D-ribose | cytosol | 3.2.2.16, 3.2.2.9 | 1597_._137_._peg_._175 and 1597_._137_._peg_._175 | -
rxn00143_c: S-Adenosyl-L-homocysteine homocysteinylribohydrolase | H2O + S-Adenosyl-homocysteine ⇌ Adenine + S-Ribosylhomocysteine | cytosol | 3.2.2.9 | 1597_._137_._peg_._175 and 1597_._137_._peg_._175 | -
rxn02228_c: 3-Mercaptolactate:NAD+ oxidoreductase | NAD + 3-Mercaptolactate ⇌ NADH + H+ + Mercaptopyruvate | cytosol | 1.1.1.27 | 1597_._137_._peg_._1413 or 1597_._137_._peg_._1472 or 1597_._137_._peg_._197 or 1597_._137_._peg_._2570 | -
rxn00141_c: S-Adenosyl-L-homocysteine hydrolase | H2O + S-Adenosyl-homocysteine ⇌ Homocysteine + Adenosine | cytosol | 3.3.1.1 | 1597_._137_._peg_._1665 or 1597_._137_._peg_._1666 | -
rxn03052_c: 5-Methyltetrahydropteroyltri-L-glutamate:L-homocysteine S-methyltransferase | Homocysteine + 5-Methyltetrahydropteroyltri-L-glutamate ⇌ L-Methionine + Tetrahydropteroyltri-L-glutamate | cytosol | 2.1.1.14 | 1597_._137_._peg_._2560 | -
rxn00126_c: ATP:L-methionine S-adenosyltransferase | H2O + ATP + L-Methionine → Phosphate + PPi + S-Adenosyl-L-methionine + H+ | cytosol | 2.5.1.6 | 1597_._137_._peg_._2796 | -
rxn01304_c: Succinyl-CoA:L-homoserine O-succinyltransferase | Succinyl-CoA + L-Homoserine → CoA + O-Succinyl-L-homoserine | cytosol | 2.3.1.46 | 1597_._137_._peg_._2374 | -